# Metabolic pathways - Corynebacterium phocae (part 5 of 6)
KEGG pathway cpho01100
Organism: Corynebacterium phocae (Prokaryotes > Bacteria > Actinomycetota > Corynebacterium)
Projected from a reference pathway through KEGG orthologs, so not all of it need apply to this organism.

## Further reactions
- Succinate semialdehyde <=> Succinate. Succinate semialdehyde + NAD+ + H2O <=> Succinate + NADH + H+ (R00713, EC 1.2.1.16). Catalysed by succinate-semialdehyde dehydrogenase / glutarate-semialdehyde dehydrogenase: CPHO_09710, CPHO_12150.
- Succinate semialdehyde <=> Succinate. Succinate semialdehyde + NADP+ + H2O <=> Succinate + NADPH + H+ (R00714, EC 1.2.1.16, 1.2.1.79). Catalysed by succinate-semialdehyde dehydrogenase / glutarate-semialdehyde dehydrogenase: CPHO_09710, CPHO_12150.
- Phosphatidate <=> CDP-diacylglycerol. CTP + Phosphatidate <=> Diphosphate + CDP-diacylglycerol (R01799, EC 2.7.7.41). Catalysed by phosphatidate cytidylyltransferase: CPHO_04800.
- L-Arogenate <=> L-Phenylalanine. L-Arogenate <=> L-Phenylalanine + H2O + CO2 (R00691, EC 4.2.1.51). Catalysed by prephenate dehydratase: CPHO_11645.
- UDP-alpha-D-galactose <=> UDP-alpha-D-galactofuranose (R00505, EC 5.4.99.9). Catalysed by UDP-galactopyranose mutase: CPHO_11590.
- Hexadecanoic acid <=> Palmitoyl-CoA. ATP + Hexadecanoic acid + CoA <=> AMP + Palmitoyl-CoA + Diphosphate (R01280, EC 6.2.1.3). Catalysed by long-chain-fatty-acid---CoA ligase: CPHO_01570, CPHO_01575, CPHO_01580, CPHO_03470.
- D-Ribose 5-phosphate <=> 5-Phospho-alpha-D-ribose 1-diphosphate. ATP + D-Ribose 5-phosphate <=> AMP + 5-Phospho-alpha-D-ribose 1-diphosphate (R01049, EC 2.7.6.1). Catalysed by ribose-phosphate pyrophosphokinase: CPHO_08585.
- D-Ribose 5-phosphate + D-Glyceraldehyde 3-phosphate + L-Glutamine <=> Pyridoxal phosphate. D-Ribose 5-phosphate + D-Glyceraldehyde 3-phosphate + L-Glutamine <=> Pyridoxal phosphate + L-Glutamate + 3 H2O + Orthophosphate (R10089, EC 4.3.3.6). Catalysed by pyridoxal 5'-phosphate synthase pdxS subunit: CPHO_09945; pyridoxal 5'-phosphate synthase pdxT subunit: CPHO_09940.
- 2-Oxoadipate <=> Glutaryl-CoA. 2-Oxoadipate + CoA + NAD+ <=> Glutaryl-CoA + CO2 + NADH + H+ (R01933, EC 1.2.1.-). Catalysed by dihydrolipoyl dehydrogenase: CPHO_01305.
- Malonyl-[acyl-carrier protein] + Hexadecanoyl-[acp] <=> 3-Oxostearoyl-[acp]. Hexadecanoyl-[acp] + Malonyl-[acyl-carrier protein] <=> 3-Oxostearoyl-[acp] + Acyl-carrier protein + CO2 (R07762, EC 2.3.1.-). Catalysed by fatty acid synthase, bacteria type: CPHO_01550, CPHO_02950.
- 3-Oxostearoyl-[acp] <=> (3R)-3-Hydroxyoctadecanoyl-[acyl-carrier protein]. 3-Oxostearoyl-[acp] + NADPH + H+ <=> (3R)-3-Hydroxyoctadecanoyl-[acyl-carrier protein] + NADP+ (R07763, EC 1.1.1.100, 2.3.1.-). Catalysed by 3-oxoacyl-[acyl-carrier protein] reductase: fabG; fatty acid synthase, bacteria type: CPHO_01550, CPHO_02950.
- (3R)-3-Hydroxyoctadecanoyl-[acyl-carrier protein] <=> (2E)-Octadecenoyl-[acp]. (3R)-3-Hydroxyoctadecanoyl-[acyl-carrier protein] <=> (2E)-Octadecenoyl-[acp] + H2O (R07764, EC 2.3.1.-). Catalysed by fatty acid synthase, bacteria type: CPHO_01550, CPHO_02950.
- (2E)-Octadecenoyl-[acp] <=> Octadecanoyl-[acyl-carrier protein]. (2E)-Octadecenoyl-[acp] + NADH + H+ <=> Octadecanoyl-[acyl-carrier protein] + NAD+ (R07765, EC 2.3.1.-). Catalysed by fatty acid synthase, bacteria type: CPHO_01550, CPHO_02950.
- Retinol <=> Retinal. Retinol + NAD+ <=> Retinal + NADH + H+ (R02124, EC 1.1.1.1). Catalysed by alcohol dehydrogenase, propanol-preferring: CPHO_08205.
- CoA <=> Acyl-carrier protein. CoA + Apo-[acyl-carrier protein] <=> Adenosine 3',5'-bisphosphate + Acyl-carrier protein (R01625, EC 2.7.8.7). Catalysed by holo-[acyl-carrier protein] synthase: CPHO_02970; enterobactin synthetase component D / holo-[acyl-carrier protein] synthase: CPHO_04935.
- Acyl-carrier protein <=> Pantetheine 4'-phosphate. Acyl-carrier protein + H2O <=> Pantetheine 4'-phosphate + Apo-[acyl-carrier protein] (R01623, EC 3.1.4.14). Catalysed by [acyl-carrier-protein] phosphodiesterase: CPHO_04930.
- Hexadecanoyl-[acp] <=> Palmitoyl-CoA. Hexadecanoyl-[acp] + CoA <=> Palmitoyl-CoA + Acyl-carrier protein (R10700, EC 2.3.1.-). Catalysed by fatty acid synthase, bacteria type: CPHO_01550, CPHO_02950.
- Acetoacetyl-CoA <=> (S)-3-Hydroxybutanoyl-CoA. (S)-3-Hydroxybutanoyl-CoA + NADP+ <=> Acetoacetyl-CoA + NADPH + H+ (R01976, EC 1.1.1.157). Catalysed by 3-hydroxybutyryl-CoA dehydrogenase: CPHO_12250.
- Propanoyl-CoA <=> Propanoyl phosphate. Propanoyl-CoA + Orthophosphate <=> Propanoyl phosphate + CoA (R00921, EC 2.3.1.8). Catalysed by phosphate acetyltransferase: CPHO_10915.
- Fumarate <=> L-Aspartate. L-Aspartate <=> Fumarate + Ammonia (R00490, EC 4.3.1.1). Catalysed by aspartate ammonia-lyase: aspA (CPHO_06050).
- L-Glutamate <=> L-Glutamine. L-Glutamine + H2O <=> L-Glutamate + Ammonia (R00256, EC 3.5.1.2, 6.3.5.5). Catalysed by glutaminase: CPHO_03000; carbamoyl-phosphate synthase large subunit: carB; carbamoyl-phosphate synthase small subunit: CPHO_05695; phosphoribosylformylglycinamidine synthase subunit PurQ / glutaminase: CPHO_02430.
- L-Glutamate <=> D-Glutamate (R00260, EC 5.1.1.3). Catalysed by glutamate racemase: CPHO_02815.
- L-Glutamate <=> (S)-1-Pyrroline-5-carboxylate. (S)-1-Pyrroline-5-carboxylate + NAD+ + 2 H2O <=> L-Glutamate + NADH + H+ (R00707, EC 1.2.1.88). Catalysed by RHH-type transcriptional regulator, proline utilization regulon repressor / proline dehydrogenase / delta 1-pyrroline-5-carboxylate dehydrogenase: CPHO_09675.
- L-erythro-4-Hydroxyglutamate <=> L-1-Pyrroline-3-hydroxy-5-carboxylate. L-1-Pyrroline-3-hydroxy-5-carboxylate + NAD+ + 2 H2O <=> L-erythro-4-Hydroxyglutamate + NADH + H+ (R04444, EC 1.2.1.88). Catalysed by RHH-type transcriptional regulator, proline utilization regulon repressor / proline dehydrogenase / delta 1-pyrroline-5-carboxylate dehydrogenase: CPHO_09675.
- L-erythro-4-Hydroxyglutamate <=> L-1-Pyrroline-3-hydroxy-5-carboxylate. L-1-Pyrroline-3-hydroxy-5-carboxylate + NADP+ + 2 H2O <=> L-erythro-4-Hydroxyglutamate + NADPH + H+ (R04445, EC 1.2.1.88). Catalysed by RHH-type transcriptional regulator, proline utilization regulon repressor / proline dehydrogenase / delta 1-pyrroline-5-carboxylate dehydrogenase: CPHO_09675.
- L-erythro-4-Hydroxyglutamate <=> L-4-Hydroxyglutamate semialdehyde. L-erythro-4-Hydroxyglutamate + NADH + H+ <=> L-4-Hydroxyglutamate semialdehyde + NAD+ + H2O (R05051, EC 1.2.1.88). Catalysed by RHH-type transcriptional regulator, proline utilization regulon repressor / proline dehydrogenase / delta 1-pyrroline-5-carboxylate dehydrogenase: CPHO_09675.
- Pyridoxine <=> Pyridoxine phosphate. ATP + Pyridoxine <=> ADP + Pyridoxine phosphate (R01909, EC 2.7.1.35). Catalysed by pyridoxine kinase: CPHO_03520.
- Acetate <=> Acetyl adenylate. ATP + Acetate <=> Diphosphate + Acetyl adenylate (R00316, EC 6.2.1.1). Catalysed by acetyl-CoA synthetase: CPHO_06835.
- Acetyl adenylate <=> Acetyl-CoA. Acetyl adenylate + CoA <=> AMP + Acetyl-CoA (R00236, EC 6.2.1.1). Catalysed by acetyl-CoA synthetase: CPHO_06835.
- Acetaldehyde <=> Acetate. Acetaldehyde + NADP+ + H2O <=> Acetate + NADPH + H+ (R00711, EC 1.2.1.-). Catalysed by aldehyde dehydrogenase: CPHO_11070.
- Acetyl phosphate <=> Acetate. Acetyl phosphate + H2O <=> Acetate + Orthophosphate (R00317, EC 3.6.1.7). Catalysed by acylphosphatase: CPHO_04595.
- Pyruvate <=> Acetyl-CoA. Pyruvate + CoA + NAD+ <=> Acetyl-CoA + CO2 + NADH + H+ (R00209, EC 1.2.1.104). Catalysed by pyruvate dehydrogenase E1 component: CPHO_03765; dihydrolipoyl dehydrogenase: CPHO_01305; pyruvate dehydrogenase E2 component (dihydrolipoyllysine-residue acetyltransferase): CPHO_04045.
- Pyruvate <=> (R)-Lactate. (R)-Lactate + Acceptor <=> Pyruvate + Reduced acceptor (R00297, EC 1.1.99.6). Catalysed by D-lactate dehydrogenase: CPHO_06170.
- Pyruvate <=> (S)-Lactate. (S)-Lactate + NAD+ <=> Pyruvate + NADH + H+ (R00703, EC 1.1.1.27). Catalysed by L-lactate dehydrogenase: ldh (CPHO_10905).
- Pyruvate <=> L-Cysteine. L-Cysteine + H2O <=> Hydrogen sulfide + Pyruvate + Ammonia (R00782, EC 4.4.1.13). Catalysed by cysteine-S-conjugate beta-lyase: CPHO_03440.
- L-Cystine <=> Thiocysteine. L-Cystine + H2O <=> Pyruvate + Ammonia + Thiocysteine (R02408, EC 4.4.1.13). Catalysed by cysteine-S-conjugate beta-lyase: CPHO_03440.
- D-Alanine <=> D-Alanyl-D-alanine. ATP + 2 D-Alanine <=> ADP + Orthophosphate + D-Alanyl-D-alanine (R01150, EC 6.3.2.4). Catalysed by D-alanine-D-alanine ligase: CPHO_06640.
- Pyruvate <=> Mercaptopyruvate. Mercaptopyruvate + Thioredoxin <=> Hydrogen sulfide + Pyruvate + Thioredoxin disulfide (R03105, EC 2.8.1.2). Catalysed by thiosulfate/3-mercaptopyruvate sulfurtransferase: CPHO_09790, CPHO_11015.
- Pyruvate <=> Acetate. Pyruvate + Ubiquinone + H2O <=> Acetate + Ubiquinol + CO2 (R03145, EC 1.2.5.1). Catalysed by pyruvate dehydrogenase (quinone): CPHO_02315.
- L-Cysteine + [Enzyme]-cysteine <=> [Enzyme]-S-sulfanylcysteine. [Enzyme]-cysteine + L-Cysteine <=> [Enzyme]-S-sulfanylcysteine + L-Alanine (R07460, EC 2.8.1.7). Catalysed by cysteine desulfurase: CPHO_07420.
- Phosphoenolpyruvate <=> Pyruvate. Nucleoside triphosphate + Pyruvate <=> NDP + Phosphoenolpyruvate (R02320, EC 2.7.1.40). Catalysed by pyruvate kinase: CPHO_04530.
- 2-Oxoglutarate <=> Succinyl-CoA. 2-Oxoglutarate + CoA + NAD+ <=> Succinyl-CoA + CO2 + NADH + H+ (R08549, EC 1.2.1.105). Catalysed by dihydrolipoyl dehydrogenase: CPHO_01305; multifunctional 2-oxoglutarate metabolism enzyme: kgd.
- D-Glutamate <=> D-Glutamine. D-Glutamine + H2O <=> D-Glutamate + Ammonia (R01579, EC 3.5.1.2). Catalysed by glutaminase: CPHO_03000; phosphoribosylformylglycinamidine synthase subunit PurQ / glutaminase: CPHO_02430.
- Succinate semialdehyde <=> 2,4-Dihydroxyhept-2-enedioate. Succinate semialdehyde + Pyruvate <=> 2,4-Dihydroxyhept-2-enedioate (R01647, EC 4.1.2.52). Catalysed by 4-hydroxy-2-oxoheptanedioate aldolase: CPHO_12155.
- 2-Methylprop-2-enoyl-CoA <=> (S)-3-Hydroxyisobutyryl-CoA. 2-Methylprop-2-enoyl-CoA + H2O <=> (S)-3-Hydroxyisobutyryl-CoA (R04224, EC 4.2.1.17). Catalysed by enoyl-CoA hydratase: CPHO_06845.
- (S)-3-Hydroxyisobutyrate <=> (S)-Methylmalonate semialdehyde. (S)-3-Hydroxyisobutyrate + NAD+ <=> (S)-Methylmalonate semialdehyde + NADH + H+ (R05066, EC 1.1.1.31). Catalysed by 3-hydroxyisobutyrate dehydrogenase: CPHO_01690, CPHO_06860.
- (S)-Methylmalonate semialdehyde <=> Propanoyl-CoA. (S)-Methylmalonate semialdehyde + CoA + NAD+ <=> Propanoyl-CoA + CO2 + NADH + H+ (R00935, EC 1.2.1.27). Catalysed by malonate-semialdehyde dehydrogenase (acetylating) / methylmalonate-semialdehyde dehydrogenase: CPHO_06865.
- 2-Phenylacetamide <=> Phenylacetic acid. 2-Phenylacetamide + H2O <=> Phenylacetic acid + Ammonia (R02540, EC 3.5.1.4). Catalysed by amidase: CPHO_11650.
- D-Fructose 6-phosphate <=> D-Fructose 1,6-bisphosphate. Diphosphate + D-Fructose 6-phosphate <=> Orthophosphate + D-Fructose 1,6-bisphosphate (R00764, EC 2.7.1.90). Catalysed by ATP-dependent phosphofructokinase / diphosphate-dependent phosphofructokinase: CPHO_07330.
- GTP <=> Guanosine 3'-diphosphate 5'-triphosphate. ATP + GTP <=> AMP + Guanosine 3'-diphosphate 5'-triphosphate (R00429, EC 2.7.6.5). Catalysed by GTP diphosphokinase / guanosine-3',5'-bis(diphosphate) 3'-diphosphatase: CPHO_05475.
- Guanosine 3'-diphosphate 5'-triphosphate <=> Guanosine 3',5'-bis(diphosphate). Guanosine 3'-diphosphate 5'-triphosphate + H2O <=> Guanosine 3',5'-bis(diphosphate) + Orthophosphate (R03409, EC 3.6.1.11, 3.6.1.40). Catalysed by exopolyphosphatase / guanosine-5'-triphosphate,3'-diphosphate pyrophosphatase: CPHO_08160.
- Guanosine 3',5'-bis(diphosphate) <=> GDP. Guanosine 3',5'-bis(diphosphate) + H2O <=> GDP + Diphosphate (R00336, EC 3.1.7.2). Catalysed by GTP diphosphokinase / guanosine-3',5'-bis(diphosphate) 3'-diphosphatase: CPHO_05475.
- GDP <=> GTP. GTP + Pyruvate <=> GDP + Phosphoenolpyruvate (R00430, EC 2.7.1.40). Catalysed by pyruvate kinase: CPHO_04530.
- GTP <=> 3',5'-Cyclic GMP. GTP <=> 3',5'-Cyclic GMP + Diphosphate (R00434, EC 4.6.1.1). Catalysed by adenylate cyclase: CPHO_01240.
- Guanosine <=> Guanine. Guanosine + H2O <=> Guanine + D-Ribose (R01677, EC 3.2.2.1). Catalysed by purine nucleosidase: CPHO_05930.
- Guanine <=> GMP. GMP + Diphosphate <=> Guanine + 5-Phospho-alpha-D-ribose 1-diphosphate (R01229, EC 2.4.2.8). Catalysed by hypoxanthine phosphoribosyltransferase: CPHO_10725.
- Xanthosine <=> Xanthine. Xanthosine + H2O <=> Xanthine + D-Ribose (R02143, EC 3.2.2.1). Catalysed by purine nucleosidase: CPHO_05930.
- Xanthine <=> Xanthosine 5'-phosphate. Xanthosine 5'-phosphate + Diphosphate <=> Xanthine + 5-Phospho-alpha-D-ribose 1-diphosphate (R02142, EC 2.4.2.8). Catalysed by hypoxanthine phosphoribosyltransferase: CPHO_10725.
- Xanthosine 5'-phosphate <=> Xanthosine. Xanthosine 5'-phosphate + H2O <=> Xanthosine + Orthophosphate (R02719, EC 3.1.3.5). Catalysed by 5'-nucleotidase: CPHO_05480.
- Xanthosine <=> Xanthine. Xanthosine + Orthophosphate <=> Xanthine + alpha-D-Ribose 1-phosphate (R02297, EC 2.4.2.1). Catalysed by purine-nucleoside phosphorylase: CPHO_01980.
- dGTP <=> dGMP. dGTP + H2O <=> dGMP + Diphosphate (R01855, EC 3.6.1.-). Catalysed by XTP/dITP diphosphohydrolase: CPHO_02830.
- dGTP <=> Deoxyguanosine. dGTP + H2O <=> Deoxyguanosine + Triphosphate (R01856, EC 3.1.5.1). Catalysed by dGTPase: CPHO_03575.
- Deoxyguanosine <=> dGMP. dGMP + H2O <=> Deoxyguanosine + Orthophosphate (R01968, EC 3.1.3.5). Catalysed by 5'-nucleotidase: CPHO_05480.
- Deoxyguanosine <=> Guanine. Deoxyguanosine + Orthophosphate <=> Guanine + 2-Deoxy-D-ribose 1-phosphate (R01969, EC 2.4.2.1). Catalysed by purine-nucleoside phosphorylase: CPHO_01980.
- Dihydrofolate <=> Folate. Dihydrofolate + NAD+ <=> Folate + NADH + H+ (R02235, EC 1.5.1.3). Catalysed by dihydrofolate reductase: CPHO_09100.
- Folate <=> Tetrahydrofolate. Tetrahydrofolate + 2 NAD+ <=> Folate + 2 NADH + 2 H+ (R00937, EC 1.5.1.3). Catalysed by dihydrofolate reductase: CPHO_09100.
- Folinic acid <=> 5,10-Methenyltetrahydrofolate. ATP + Folinic acid + H+ <=> ADP + Orthophosphate + 5,10-Methenyltetrahydrofolate (R02301, EC 6.3.3.2). Catalysed by 5-formyltetrahydrofolate cyclo-ligase: CPHO_08770.
- Tetrahydrofolate <=> 10-Formyltetrahydrofolate. L-Methionyl-tRNA + 10-Formyltetrahydrofolate <=> Tetrahydrofolate + N-Formylmethionyl-tRNA (R03940, EC 2.1.2.9). Catalysed by methionyl-tRNA formyltransferase: CPHO_05745.
- Tetrahydrofolate <=> 5,10-Methenyltetrahydrofolate. 5'-Phosphoribosylglycinamide + 5,10-Methenyltetrahydrofolate + H2O <=> 5'-Phosphoribosyl-N-formylglycinamide + Tetrahydrofolate (R04326, EC 2.1.2.2). Catalysed by phosphoribosylglycinamide formyltransferase 1: CPHO_08860.
- Folate <=> Tetrahydrofolate. Tetrahydrofolate + 2 NADP+ <=> Folate + 2 NADPH + 2 H+ (R00940, EC 1.5.1.3). Catalysed by dihydrofolate reductase: CPHO_09100.
- Dihydrofolate <=> Folate. Dihydrofolate + NADP+ <=> Folate + NADPH + H+ (R02236, EC 1.5.1.3). Catalysed by dihydrofolate reductase: CPHO_09100.
- L-Methionine <=> Methanethiol. O-Acetyl-L-homoserine + Methanethiol <=> L-Methionine + Acetate (R00651, EC 2.5.1.49). Catalysed by O-acetylhomoserine (thiol)-lyase: CPHO_09975.
- Thiosulfate <=> Sulfite. Thiosulfate + Cyanide ion <=> Sulfite + Thiocyanate (R01931, EC 2.8.1.1). Catalysed by thiosulfate/3-mercaptopyruvate sulfurtransferase: CPHO_09790, CPHO_11015.
- AMP <=> Adenine. AMP + H2O <=> Adenine + D-Ribose 5-phosphate (R00182, EC 3.2.2.4). Catalysed by AMP nucleosidase: CPHO_00275.
- Adenosine <=> Adenine. Adenosine + H2O <=> Adenine + D-Ribose (R01245, EC 3.2.2.1). Catalysed by purine nucleosidase: CPHO_05930.
- Adenosine <=> Adenine. Adenosine + Orthophosphate <=> Adenine + alpha-D-Ribose 1-phosphate (R01561, EC 2.4.2.1). Catalysed by purine-nucleoside phosphorylase: CPHO_01980; purine-nucleoside/S-methyl-5'-thioadenosine phosphorylase / adenosine deaminase: CPHO_04265.
- AMP <=> Adenine. AMP + Diphosphate <=> Adenine + 5-Phospho-alpha-D-ribose 1-diphosphate (R00190, EC 2.4.2.7). Catalysed by adenine phosphoribosyltransferase: CPHO_05470.
- ATP <=> 3',5'-Cyclic AMP. ATP <=> 3',5'-Cyclic AMP + Diphosphate (R00089, EC 4.6.1.1). Catalysed by adenylate cyclase: CPHO_01240.
- dATP <=> dADP. dATP + Pyruvate <=> dADP + Phosphoenolpyruvate (R01138, EC 2.7.1.40). Catalysed by pyruvate kinase: CPHO_04530.
- dADP <=> dAMP. ATP + dAMP <=> ADP + dADP (R01547, EC 2.7.4.3). Catalysed by adenylate kinase: CPHO_10325.
- dAMP <=> Deoxyadenosine. dAMP + H2O <=> Deoxyadenosine + Orthophosphate (R02088, EC 3.1.3.5). Catalysed by 5'-nucleotidase: CPHO_05480.
- Deoxyadenosine <=> Adenine. Deoxyadenosine + Orthophosphate <=> Adenine + 2-Deoxy-D-ribose 1-phosphate (R02557, EC 2.4.2.1). Catalysed by purine-nucleoside phosphorylase: CPHO_01980.
- Methanesulfonic acid <=> Sulfite. Methanesulfonic acid + Reduced FMN + Oxygen <=> FMN + Sulfite + H2O + Formaldehyde (R10206, EC 1.14.14.34, 1.14.14.5). Catalysed by FMN reductase: CPHO_05540.
- 1-(5'-Phosphoribosyl)-5-amino-4-imidazolecarboxamide <=> 5-Amino-4-imidazolecarboxyamide. 1-(5'-Phosphoribosyl)-5-amino-4-imidazolecarboxamide + Diphosphate <=> 5-Amino-4-imidazolecarboxyamide + 5-Phospho-alpha-D-ribose 1-diphosphate (R04378, EC 2.4.2.7). Catalysed by adenine phosphoribosyltransferase: CPHO_05470.
- Inosine <=> Hypoxanthine. Inosine + H2O <=> Hypoxanthine + D-Ribose (R01770, EC 3.2.2.1). Catalysed by purine nucleosidase: CPHO_05930.
- Hypoxanthine <=> Deoxyinosine. Deoxyinosine + Orthophosphate <=> Hypoxanthine + 2-Deoxy-D-ribose 1-phosphate (R02748, EC 2.4.2.1). Catalysed by purine-nucleoside phosphorylase: CPHO_01980.
- IMP <=> Hypoxanthine. IMP + Diphosphate <=> Hypoxanthine + 5-Phospho-alpha-D-ribose 1-diphosphate (R01132, EC 2.4.2.8). Catalysed by hypoxanthine phosphoribosyltransferase: CPHO_10725.
- Dimethylallyl diphosphate <=> tRNA containing 6-isopentenyladenosine. Dimethylallyl diphosphate + tRNA adenine <=> Diphosphate + tRNA containing 6-isopentenyladenosine (R01122, EC 2.5.1.75). Catalysed by tRNA dimethylallyltransferase: CPHO_05100.
- 3-Methyl-2-oxobutanoic acid <=> L-Valine. L-Valine + Pyruvate <=> 3-Methyl-2-oxobutanoic acid + L-Alanine (R01215, EC 2.6.1.66). Catalysed by alanine-synthesizing transaminase: CPHO_11175.
- D-Fructose 1-phosphate <=> Glycerone phosphate. D-Fructose 1-phosphate <=> Glycerone phosphate + D-Glyceraldehyde (R02568, EC 4.1.2.13). Catalysed by fructose-bisphosphate aldolase, class II: CPHO_10990.
- D-Fructose 1-phosphate <=> D-Fructose 1,6-bisphosphate. ATP + D-Fructose 1-phosphate <=> ADP + D-Fructose 1,6-bisphosphate (R13203, EC 2.7.1.56). Catalysed by 1-phosphofructokinase: CPHO_05140.
- alpha-D-Glucose <=> beta-D-Glucose (R01602, EC 5.1.3.3). Catalysed by aldose 1-epimerase: CPHO_11565.
- beta-D-Glucose <=> beta-D-Glucose 6-phosphate. ATP + beta-D-Glucose <=> ADP + beta-D-Glucose 6-phosphate (R01600, EC 2.7.1.2). Catalysed by glucokinase: CPHO_04130, CPHO_04325.
- beta-D-Glucose <=> beta-D-Glucose 6-phosphate. Polyphosphate + beta-D-Glucose <=> Polyphosphate + beta-D-Glucose 6-phosphate (R02187, EC 2.7.1.63). Catalysed by polyphosphate glucokinase: CPHO_05265.
- alpha-D-Glucose 6-phosphate <=> alpha-D-Glucose. Protein N(pi)-phospho-L-histidine + D-Glucose <=> Protein histidine + alpha-D-Glucose 6-phosphate (R02738, EC 2.7.1.199). Catalysed by sugar PTS system EIIA component: CPHO_02180, CPHO_02190.
- CTP <=> CMP. CTP + H2O <=> CMP + Diphosphate (R00515, EC 3.6.1.-). Catalysed by nucleoside triphosphate pyrophosphatase: CPHO_09775.
- CMP <=> Cytidine. CMP + H2O <=> Cytidine + Orthophosphate (R00511, EC 3.1.3.5). Catalysed by 5'-nucleotidase: CPHO_05480.
- Cytidine <=> Uridine. Cytidine + H2O <=> Uridine + Ammonia (R01878, EC 3.5.4.5). Catalysed by cytidine deaminase: CPHO_03910.
- CDP <=> CMP. ATP + CMP <=> ADP + CDP (R00512, EC 2.7.4.25). Catalysed by CMP/dCMP kinase: CPHO_06300.
- dCTP <=> dUTP. dCTP + H2O <=> dUTP + Ammonia (R02325, EC 3.5.4.13). Catalysed by dCTP deaminase: CPHO_11195.
- dUDP <=> dUMP. ATP + dUMP <=> ADP + dUDP (R02098, EC 2.7.4.9). Catalysed by dTMP kinase: CPHO_09570.
- L-Serine <=> Dehydroalanine. L-Serine <=> Dehydroalanine + H2O (R00590, EC 4.3.1.17). Catalysed by L-serine dehydratase: CPHO_05535.
- L-Serine <=> 5,10-Methylenetetrahydromethanopterin. L-Serine + 5,6,7,8-Tetrahydromethanopterin <=> 5,10-Methylenetetrahydromethanopterin + Glycine + H2O (R09099, EC 2.1.2.1). Catalysed by glycine hydroxymethyltransferase: CPHO_08110.
- Chitobiose <=> N-Acetyl-D-glucosamine. Chitobiose + H2O <=> 2 N-Acetyl-D-glucosamine (R00022, EC 3.2.1.52). Catalysed by beta-N-acetylhexosaminidase: CPHO_11320.
- Uroporphyrinogen I <=> Coproporphyrinogen I. Uroporphyrinogen I <=> Coproporphyrinogen I + 4 CO2 (R04972, EC 4.1.1.37). Catalysed by uroporphyrinogen decarboxylase: CPHO_01675.
- Heme <=> Heme O. Heme + H2O + trans,trans-Farnesyl diphosphate <=> Heme O + Diphosphate (R07411, EC 2.5.1.141). Catalysed by heme o synthase: CPHO_05855.
- Heme O <=> Heme A. Heme O + H2O + 2 Acceptor <=> Heme A + 2 Reduced acceptor (R07412, EC 1.17.99.9). Catalysed by heme a synthase: CPHO_05865.
- Heme <=> Biliverdin. Heme + 6 Reduced ferredoxin + 3 Oxygen + 6 H+ <=> Biliverdin + Fe2+ + CO + 6 Oxidized ferredoxin + 3 H2O (R11579, EC 1.14.15.20). Catalysed by heme oxygenase (biliverdin-producing, ferredoxin): CPHO_00285.
- Hydroxyproline <=> L-1-Pyrroline-3-hydroxy-5-carboxylate. Hydroxyproline + NAD+ <=> L-1-Pyrroline-3-hydroxy-5-carboxylate + NADH + H+ (R03291, EC 1.5.1.2). Catalysed by pyrroline-5-carboxylate reductase: CPHO_01625.
- Hydroxyproline <=> L-1-Pyrroline-3-hydroxy-5-carboxylate. Hydroxyproline + NADP+ <=> L-1-Pyrroline-3-hydroxy-5-carboxylate + NADPH + H+ (R03293, EC 1.5.1.2). Catalysed by pyrroline-5-carboxylate reductase: CPHO_01625.
- alpha-D-Ribose 1-phosphate <=> D-Ribose 5-phosphate (R01057, EC 5.4.2.2). Catalysed by phosphoglucomutase: CPHO_02715.
- UMP <=> UTP. UTP + H2O <=> UMP + Diphosphate (R00662, EC 3.6.1.-). Catalysed by nucleoside triphosphate pyrophosphatase: CPHO_09775.
- UMP <=> Uridine. UMP + H2O <=> Uridine + Orthophosphate (R00963, EC 3.1.3.5). Catalysed by 5'-nucleotidase: CPHO_05480.
- UMP <=> Uracil. UMP + Diphosphate <=> Uracil + 5-Phospho-alpha-D-ribose 1-diphosphate (R00966, EC 2.4.2.9). Catalysed by uracil phosphoribosyltransferase: CPHO_09840; pyrimidine operon attenuation protein / uracil phosphoribosyltransferase: CPHO_05680.
- Thiamin diphosphate <=> Thiamin monophosphate. Thiamin diphosphate + H2O <=> Thiamin monophosphate + Orthophosphate (R00615, EC 3.6.1.-). Catalysed by ribosome biogenesis GTPase / thiamine phosphate phosphatase: CPHO_09510.
- Thiamin diphosphate <=> Thiamin triphosphate. Thiamin diphosphate + ADP <=> Thiamin triphosphate + AMP (R11319, EC 2.7.4.3). Catalysed by adenylate kinase: CPHO_10325.
- Inositol 1-phosphate <=> myo-Inositol. Inositol 1-phosphate + H2O <=> myo-Inositol + Orthophosphate (R01185, EC 3.1.3.25). Catalysed by myo-inositol-1(or 4)-monophosphatase: CPHO_04500, CPHO_05270.
- 1-Phosphatidyl-D-myo-inositol <=> Phosphatidyl-myo-inositol monomannoside. GDP-D-mannose + 1-Phosphatidyl-D-myo-inositol <=> GDP + Phosphatidyl-myo-inositol monomannoside (R12038, EC 2.4.1.345). Catalysed by phosphatidyl-myo-inositol alpha-mannosyltransferase: CPHO_05410.
- Phosphatidyl-myo-inositol monomannoside <=> Triacylated phosphatidyl-myo-inositol monomannoside. Acyl-CoA + Phosphatidyl-myo-inositol monomannoside <=> CoA + Triacylated phosphatidyl-myo-inositol monomannoside (R12039, EC 2.3.1.265). Catalysed by phosphatidylinositol dimannoside acyltransferase: CPHO_05405.
- Triacylated phosphatidyl-myo-inositol monomannoside <=> Triacylated phosphatidyl-myo-inositol dimannoside. GDP-D-mannose + Triacylated phosphatidyl-myo-inositol monomannoside <=> GDP + Triacylated phosphatidyl-myo-inositol dimannoside (R12041, EC 2.4.1.346). Catalysed by phosphatidyl-myo-inositol dimannoside synthase: CPHO_04125.
- Phosphatidyl-myo-inositol monomannoside <=> Phosphatidyl-myo-inositol dimannoside. GDP-D-mannose + Phosphatidyl-myo-inositol monomannoside <=> GDP + Phosphatidyl-myo-inositol dimannoside (R12040, EC 2.4.1.346). Catalysed by phosphatidyl-myo-inositol dimannoside synthase: CPHO_04125.
- Phosphatidyl-myo-inositol dimannoside <=> Triacylated phosphatidyl-myo-inositol dimannoside. Acyl-CoA + Phosphatidyl-myo-inositol dimannoside <=> CoA + Triacylated phosphatidyl-myo-inositol dimannoside (R12042, EC 2.3.1.265). Catalysed by phosphatidylinositol dimannoside acyltransferase: CPHO_05405.
- 2-Polyprenyl-6-methoxy-1,4-benzoquinone <=> 2-Polyprenyl-3-methyl-6-methoxy-1,4-benzoquinone. 2-Polyprenyl-6-methoxy-1,4-benzoquinone + S-Adenosyl-L-methionine <=> 2-Polyprenyl-3-methyl-6-methoxy-1,4-benzoquinone + S-Adenosyl-L-homocysteine (R08774). Catalysed by demethylmenaquinone methyltransferase / 2-methoxy-6-polyprenyl-1,4-benzoquinol methylase: CPHO_01815.
- meso-2,6-Diaminoheptanedioate <=> UDP-N-acetylmuramoyl-L-alanyl-gamma-D-glutamyl-meso-2,6-diaminopimelate. ATP + UDP-N-acetylmuramoyl-L-alanyl-D-glutamate + meso-2,6-Diaminoheptanedioate <=> ADP + Orthophosphate + UDP-N-acetylmuramoyl-L-alanyl-gamma-D-glutamyl-meso-2,6-diaminopimelate (R02788, EC 6.3.2.13). Catalysed by UDP-N-acetylmuramoyl-L-alanyl-D-glutamate--2,6-diaminopimelate ligase: CPHO_04220.
- UDP-N-acetylmuramoyl-L-alanyl-gamma-D-glutamyl-meso-2,6-diaminopimelate <=> UDP-N-acetylmuramoyl-L-alanyl-D-glutamyl-6-carboxy-L-lysyl-D-alanyl-D-alanine. ATP + UDP-N-acetylmuramoyl-L-alanyl-gamma-D-glutamyl-meso-2,6-diaminopimelate + D-Alanyl-D-alanine <=> ADP + Orthophosphate + UDP-N-acetylmuramoyl-L-alanyl-D-glutamyl-6-carboxy-L-lysyl-D-alanyl-D-alanine (R04617, EC 6.3.2.10). Catalysed by UDP-N-acetylmuramoyl-tripeptide--D-alanyl-D-alanine ligase: CPHO_04225.
- UDP-N-acetylmuramoyl-L-alanyl-D-glutamyl-6-carboxy-L-lysyl-D-alanyl-D-alanine <=> Undecaprenyl-diphospho-N-acetylmuramoyl-L-alanyl-D-glutamyl-meso-2,6-diaminopimeloyl-D-alanyl-D-alanine. UDP-N-acetylmuramoyl-L-alanyl-D-glutamyl-6-carboxy-L-lysyl-D-alanyl-D-alanine + di-trans,poly-cis-Undecaprenyl phosphate <=> UMP + Undecaprenyl-diphospho-N-acetylmuramoyl-L-alanyl-D-glutamyl-meso-2,6-diaminopimeloyl-D-alanyl-D-alanine (R05630, EC 2.7.8.13). Catalysed by phospho-N-acetylmuramoyl-pentapeptide-transferase: CPHO_04230.
- Undecaprenyl-diphospho-N-acetylmuramoyl-L-alanyl-D-glutamyl-meso-2,6-diaminopimeloyl-D-alanyl-D-alanine <=> Undecaprenyl-diphospho-N-acetylmuramoyl-(N-acetylglucosamine)-L-alanyl-D-glutamyl-meso-2,6-diaminopimeloyl-D-alanyl-D-alanine. Undecaprenyl-diphospho-N-acetylmuramoyl-L-alanyl-D-glutamyl-meso-2,6-diaminopimeloyl-D-alanyl-D-alanine + UDP-N-acetyl-alpha-D-glucosamine <=> Undecaprenyl-diphospho-N-acetylmuramoyl-(N-acetylglucosamine)-L-alanyl-D-glutamyl-meso-2,6-diaminopimeloyl-D-alanyl-D-alanine + UDP (R05032, EC 2.4.1.227). Catalysed by UDP-N-acetylglucosamine--N-acetylmuramyl-(pentapeptide) pyrophosphoryl-undecaprenol N-acetylglucosamine transferase: CPHO_04245.
- Sucrose <=> D-Glucose + D-Fructose. Sucrose + H2O <=> D-Fructose + D-Glucose (R00801, EC 3.2.1.26). Catalysed by beta-fructofuranosidase: CPHO_07840.
- UDP-glucose <=> alpha,alpha'-Trehalose 6-phosphate. UDP-glucose + alpha-D-Glucose 6-phosphate <=> UDP + alpha,alpha'-Trehalose 6-phosphate (R02737, EC 2.4.1.15). Catalysed by trehalose 6-phosphate synthase: CPHO_02245.
